# Peroxisome - Vibrio sp. sp1
KEGG pathway vip04146
Organism: Vibrio sp. sp1 (Prokaryotes > Bacteria > other Gammaproteobacteria > Vibrio)
The steps and any description are KEGG's general ones. This genome's genes are matched to them by orthology.
Class: Cellular Processes > Transport and catabolism

## Genes
H9L11_01040: long-chain fatty acid--CoA ligase [K01897; EC 6.2.1.3]
H9L11_08715: long-chain fatty acid--CoA ligase [K01897; EC 6.2.1.3]
fadD (H9L11_11370): (GenBank) long-chain-fatty-acid--CoA ligase FadD [K01897; EC 6.2.1.3]
H9L11_22375: long-chain fatty acid--CoA ligase [K01897; EC 6.2.1.3]
nudC (H9L11_05795): (GenBank) NAD(+) diphosphatase [K03426; EC 3.6.1.22]
H9L11_04765: alanine--glyoxylate aminotransferase family protein [K00830; EC 2.6.1.44, 2.6.1.45, 2.6.1.51]
H9L11_12055: NADP-dependent isocitrate dehydrogenase [K00031; EC 1.1.1.42]
H9L11_20025: hydroxymethylglutaryl-CoA lyase [K01640; EC 4.1.3.4]
H9L11_22275: hydroxymethylglutaryl-CoA lyase [K01640; EC 4.1.3.4]
H9L11_18825: catalase [K03781; EC 1.11.1.6]
H9L11_18350: superoxide dismutase family protein [K04565; EC 1.15.1.1]
sodB (H9L11_01810): (GenBank) superoxide dismutase [Fe] [K04564; EC 1.15.1.1]
H9L11_05555: superoxide dismutase [K04564; EC 1.15.1.1]
